Path2Models BMID000000142581: Peptidoglycan biosynthesis
Organism: Listeria monocytogenes SLCC2372
13 reactions and 10 genes.
The model assigns no subsystems; reactions are grouped by the KEGG pathway of their KEGG reaction, so a group may be only a fragment of its pathway. Arrows are two-way because the pipeline did not curate directions.

1. UDP-N-acetylmuramoyl-L-alanyl-D-glutamyl-meso-2,6-diaminoheptanedioate:D-alanyl-D-alanine ligase(ADP-forming) (MNXR5251_i), EC 6.3.2.10, 6.3.2.15
   H(+) + UDP-N-acetylmuramoyl-L-alanyl-D-glutamyl-6-carboxy-L-lysyl-D-alanyl-D-alanine + ADP + phosphate <-> UDP-N-acetylmuramoyl-L-alanyl-D-gamma-glutamyl-meso-2,6-diaminoheptanedioate(4-) + ATP + D-alanyl-D-alanine  (intracellular)
   Genes: LMOSLCC2372_0867

2. D-alanine:D-alanine ligase (ADP-forming) (MNXR614_i), EC 6.3.2.4
   H(+) + D-alanyl-D-alanine + ADP + phosphate <-> 2 D-alanine zwitterion + ATP  (intracellular)
   Genes: LMOSLCC2372_0866

3. UDP-N-acetylmuramoyl-L-alanyl-D-glutamyl-L-lysine:alanyl-D-alanine ligase (ADP-forming) (MNXR56012_i), EC 6.3.2.10
   H(+) + ADP + UDP-N-acetyl-alpha-D-muramoyl-L-alanyl-gamma-D-glutamyl-L-lysyl-D-alanyl-D-alanine + phosphate <-> ATP + D-alanyl-D-alanine + UDP-N-acetylmuramoyl-L-alanyl-D-gamma-glutamyl-L-lysine(3-)  (intracellular)
   Genes: LMOSLCC2372_0867

4. UDP-N-acetylmuramoyl-L-alanyl-D-glutamate:(L)-meso-2,6-diaminoheptanedioate gamma-ligase (ADP-forming) (MNXR5186_i), EC 6.3.2.13
   H(+) + UDP-N-acetylmuramoyl-L-alanyl-D-gamma-glutamyl-meso-2,6-diaminoheptanedioate(4-) + ADP + phosphate <-> ATP + meso-2,6-diaminopimelic acid dizwitterion + UDP-N-acetylmuramoyl-L-alanyl-D-glutamate(4-)  (intracellular)
   Genes: LMOSLCC2372_2105

5. UDP-N-acetylmuramoyl-L-alanine:D-glutamate ligase(ADP-forming) (MNXR5205_i), EC 6.3.2.9
   H(+) + ADP + phosphate + UDP-N-acetylmuramoyl-L-alanyl-D-glutamate(4-) <-> UDP-N-acetylmuramoyl-L-alaninate(3-) + ATP + D-glutamate  (intracellular)
   Genes: LMOSLCC2372_2103

6. UDP-N-acetylmuramate:L-alanine ligase (ADP-forming) (MNXR55986_i), EC 6.3.2.8
   H(+) + UDP-N-acetylmuramoyl-L-alaninate(3-) + ADP + phosphate <-> ATP + L-alanine zwitterion + UDP-N-acetyl-alpha-D-muramate  (intracellular)
   Genes: LMOSLCC2372_1670

7. UDP-N-acetylmuramate:NADP+ oxidoreductase (MNXR56251_i), EC 1.1.1.158
   H(+) + NADH(2-) + UDP-N-acetyl-3-O-(1-carboxylatovinyl)-alpha-D-glucosamine <-> UDP-N-acetyl-alpha-D-muramate + NAD(+)  (intracellular)
   Genes: LMOSLCC2372_1481

8. UDP-N-acetylmuramate:NADP+ oxidoreductase (MNXR55988_i), EC 1.1.1.158
   H(+) + UDP-N-acetyl-3-O-(1-carboxylatovinyl)-alpha-D-glucosamine + NADPH <-> NADP(+) + UDP-N-acetyl-alpha-D-muramate  (intracellular)
   Genes: LMOSLCC2372_1481

9. UDP-N-acetyl-D-glucosamine:N-acetyl-alpha-D-muramyl(oyl-L-Ala-gamma-D-Glu-L-Lys-D-Ala-D-Ala)-diphosphoundecaprenol 4-beta-N-acetylglucosaminlytransferase (MNXR55984_i), EC 2.4.1.227
   H(+) + undecaprenyldiphosphonato-N-acetyl-(N-acetylglucosaminyl)muramoyl-L-alanyl-gamma-D-glutamyl-L-lysyl-D-alanyl-D-alanine + UDP <-> undecaprenyldiphosphonato-N-acetylmuramoyl-L-alanyl-D-gamma-glutamyl-L-lysyl-D-alanyl-D-alanine + UDP-N-acetyl-alpha-D-glucosamine(2-)  (intracellular)
   Genes: LMOSLCC2372_2102

10. UDPMurAc(oyl-L-Ala-D-gamma-Glu-L-Lys-D-Ala-D-Ala):undecaprenyl-phosphate phospho-N-acetylmuramoyl-pentapeptide-transferase (MNXR59903_i), EC 2.7.8.13
   undecaprenyldiphosphonato-N-acetylmuramoyl-L-alanyl-D-gamma-glutamyl-L-lysyl-D-alanyl-D-alanine + UMP(2-) <-> UDP-N-acetyl-alpha-D-muramoyl-L-alanyl-gamma-D-glutamyl-L-lysyl-D-alanyl-D-alanine + ditrans,octacis-undecaprenyl phosphate  (intracellular)
   Genes: LMOSLCC2372_2104

11. UDP-N-acetylmuramoyl-L-alanyl-gamma-D-glutamyl-meso-2,6-diaminopimeloyl-D-alanyl-D-alanine:undecaprenyl-phosphate phospho-N-acetylmuramoyl-pentapeptide-transferase (MNXR36199_i), EC 2.7.8.13
   UDP-N-acetylmuramoyl-L-alanyl-D-glutamyl-6-carboxy-L-lysyl-D-alanyl-D-alanine + ditrans,octacis-undecaprenyl phosphate <-> N-acetylmuramoyl-L-alanyl-D-glutamyl-meso-2,6-diaminopimelyl-D-alanyl-D-alanine-diphosphoundecaprenol + UMP(2-)  (intracellular)
   Genes: LMOSLCC2372_2104

12. UDP-N-acetyl-D-glucosamine:undecaprenyl-diphospho-N-acetylmuramoyl-L-alanyl-gamma-D-glutamyl-meso-2,6-diaminopimeloyl-D-alanyl-D-alanine 4-beta-N-acetylglucosaminlytransferase (MNXR55985_i), EC 2.4.1.227
   H(+) + N-acetylmuramoyl-L-alanyl-D-glutamyl-meso-2,6-diaminopimelyl-D-alanyl-D-alanine-diphosphoundecaprenyl-N-acetylglucosamine + UDP <-> N-acetylmuramoyl-L-alanyl-D-glutamyl-meso-2,6-diaminopimelyl-D-alanyl-D-alanine-diphosphoundecaprenol + UDP-N-acetyl-alpha-D-glucosamine(2-)  (intracellular)
   Genes: LMOSLCC2372_2102

13. Phosphoenolpyruvate:UDP-N-acetyl-D-glucosamine 1-carboxyvinyl-transferase (MNXR55980_i), EC 2.5.1.7
   UDP-N-acetyl-alpha-D-glucosamine(2-) + phosphoenolpyruvate <-> UDP-N-acetyl-3-O-(1-carboxylatovinyl)-alpha-D-glucosamine + phosphate  (intracellular)
   Genes: LMOSLCC2372_2589 or LMOSLCC2372_2616